One subsystem of Lactobacillus plantarum strain Nizo2753 (Tjmoutinho/Lactobacillus), a genome-scale metabolic model of Lactiplantibacillus plantarum: 3 reactions and 5 genes.
The model file names no subsystems; reactions are grouped by the subsystem or pathway that their identifiers have in BiGG, VMH, KEGG or MetaCyc, so a group may be only a fragment of its pathway.

reaction | equation | compartment | EC | gene rule | PMID
ATP:acetate phosphotransferase | ATP + Acetate ⇌ ADP + Acetylphosphate | cytosol | 2.7.2.1, 2.7.2.15 | 1590_._209_._peg_._1992 or 1590_._209_._peg_._2661 or 1590_._209_._peg_._895 | -
acetyl-CoA:phosphate acetyltransferase | Phosphate + Acetyl-CoA ⇌ CoA + Acetylphosphate | cytosol | 2.3.1.8 | 1590_._209_._peg_._2312 | -
L-arginine:taurine amidinotransferase | L-Arginine + Taurine ⇌ Ornithine + Taurocyamine | cytosol | 2.1.4.1 | 1590_._209_._peg_._1056 | -

Subsystem: Taurine and hypotaurine metabolism